A KEGG organism pathway
Organism: Bradyrhizobium genosp. L (Prokaryotes > Bacteria > Alphaproteobacteria > Bradyrhizobium)
Genes are placed on KEGG's reference pathway by orthology. The organism may not use every step.

## Reaction sequence 1
Step 1: beta-D-Glucose 6-phosphate => D-Glucono-1,5-lactone 6-phosphate. beta-D-Glucose 6-phosphate + NADP+ <=> D-Glucono-1,5-lactone 6-phosphate + NADPH + H+ (R02736, EC 1.1.1.363, 1.1.1.49). Catalysed by glucose-6-phosphate 1-dehydrogenase: IC762_27535. Alternatively: beta-D-Glucose 6-phosphate + NAD+ <=> D-Glucono-1,5-lactone 6-phosphate + NADH + H+ (R10907, EC 1.1.1.363). Catalysed by glucose-6-phosphate 1-dehydrogenase: IC762_27535.
Step 2: D-Glucono-1,5-lactone 6-phosphate => 6-Phospho-D-gluconate. D-Glucono-1,5-lactone 6-phosphate + H2O <=> 6-Phospho-D-gluconate (R02035, EC 3.1.1.31). Catalysed by 6-phosphogluconolactonase: pgl (IC762_27540); 6-phosphogluconolactonase: IC762_07810.
Step 3: 6-Phospho-D-gluconate => D-Ribulose 5-phosphate. 6-Phospho-D-gluconate + NADP+ <=> D-Ribulose 5-phosphate + CO2 + NADPH + H+ (R01528, EC 1.1.1.44). Catalysed by 6-phosphogluconate dehydrogenase: gnd (IC762_27530). Alternatively: 6-Phospho-D-gluconate + NAD+ <=> D-Ribulose 5-phosphate + CO2 + NADH + H+ (R10221, EC 1.1.1.343). Catalysed by 6-phosphogluconate dehydrogenase: gnd.
Step 4: D-Ribulose 5-phosphate <=> D-Xylulose 5-phosphate (R01529, EC 5.1.3.1). Catalysed by ribulose-phosphate 3-epimerase: IC762_23390.
Step 5: From the product of step 3: D-Ribulose 5-phosphate <=> D-Ribose 5-phosphate. D-Ribose 5-phosphate <=> D-Ribulose 5-phosphate (R01056, EC 5.3.1.6). Catalysed by ribose 5-phosphate isomerase A: rpiA (IC762_14470).
Step 6: D-Ribose 5-phosphate + D-Xylulose 5-phosphate <=> Sedoheptulose 7-phosphate + D-Glyceraldehyde 3-phosphate. Sedoheptulose 7-phosphate + D-Glyceraldehyde 3-phosphate <=> D-Ribose 5-phosphate + D-Xylulose 5-phosphate (R01641, EC 2.2.1.1). Catalysed by transketolase: tkt (IC762_13380), tkt (IC762_05200).
Step 7: Sedoheptulose 7-phosphate + D-Glyceraldehyde 3-phosphate <=> D-Erythrose 4-phosphate + D-Fructose 6-phosphate (R08575, EC 2.2.1.2). Catalysed by transaldolase / glucose-6-phosphate isomerase: IC762_27525.
Step 8: D-Erythrose 4-phosphate + D-Xylulose 5-phosphate <=> D-Fructose 6-phosphate + D-Glyceraldehyde 3-phosphate. D-Fructose 6-phosphate + D-Glyceraldehyde 3-phosphate <=> D-Erythrose 4-phosphate + D-Xylulose 5-phosphate (R01067, EC 2.2.1.1). Catalysed by transketolase: tkt.
Step 9: D-Fructose 6-phosphate <=> alpha-D-Glucose 6-phosphate. alpha-D-Glucose 6-phosphate <=> D-Fructose 6-phosphate (R13199, EC 5.3.1.9). Catalysed by transaldolase / glucose-6-phosphate isomerase: IC762_27525.
Step 10: alpha-D-Glucose 6-phosphate <=> beta-D-Glucose 6-phosphate (R02739, EC 5.3.1.9). Catalysed by transaldolase / glucose-6-phosphate isomerase: IC762_27525.

## Further reactions
  D-Fructose 1,6-bisphosphate <=> D-Glyceraldehyde 3-phosphate. D-Fructose 1,6-bisphosphate <=> Glycerone phosphate + D-Glyceraldehyde 3-phosphate (R01068, EC 4.1.2.13). Catalysed by fructose-bisphosphate aldolase, class I: IC762_05180; fructose-bisphosphate aldolase, class II: IC762_13385, IC762_05185.
  2-Dehydro-3-deoxy-6-phospho-D-gluconate <=> D-Glyceraldehyde 3-phosphate + Pyruvate (R05605, EC 4.1.2.14). Catalysed by 2-dehydro-3-deoxyphosphogluconate aldolase / (4S)-4-hydroxy-2-oxoglutarate aldolase: eda (IC762_15120), IC762_29975.
  D-Ribose 5-phosphate <=> 5-Phospho-alpha-D-ribose 1-diphosphate. ATP + D-Ribose 5-phosphate <=> AMP + 5-Phospho-alpha-D-ribose 1-diphosphate (R01049, EC 2.7.6.1). Catalysed by ribose-phosphate pyrophosphokinase: IC762_06830.
  2-Dehydro-3-deoxy-D-gluconate => 2-Dehydro-3-deoxy-6-phospho-D-gluconate. ATP + 2-Dehydro-3-deoxy-D-gluconate <=> ADP + 2-Dehydro-3-deoxy-6-phospho-D-gluconate (R01541, EC 2.7.1.45). Catalysed by 2-dehydro-3-deoxygluconokinase: IC762_15115.
  D-Fructose 1,6-bisphosphate => D-Fructose 6-phosphate. D-Fructose 1,6-bisphosphate + H2O <=> D-Fructose 6-phosphate + Orthophosphate (R00762, EC 3.1.3.11). Catalysed by fructose-1,6-bisphosphatase I: IC762_13370; fructose-1,6-bisphosphatase II / sedoheptulose-1,7-bisphosphatase: glpX (IC762_17120).
  alpha-D-Glucose 6-phosphate <=> beta-D-Fructose 6-phosphate (R02740, EC 5.3.1.9). Catalysed by transaldolase / glucose-6-phosphate isomerase: IC762_27525.
  D-Gluconic acid => 6-Phospho-D-gluconate. ATP + D-Gluconic acid <=> ADP + 6-Phospho-D-gluconate (R01737, EC 2.7.1.12). Catalysed by gluconokinase: IC762_27545.
  D-Gluconic acid => 2-Keto-D-gluconic acid. D-Gluconic acid + FAD <=> 2-Keto-D-gluconic acid + FADH2 (R01741, EC 1.1.99.3). Catalysed by gluconate 2-dehydrogenase alpha chain: IC762_29950; gluconate 2-dehydrogenase gamma chain: IC762_29955.
  D-Glycerate => 2-Phospho-D-glycerate. D-Glycerate + ATP <=> 2-Phospho-D-glycerate + ADP (R08572, EC 2.7.1.165). Catalysed by glycerate 2-kinase: IC762_33930.
  D-Glucono-1,5-lactone => D-Gluconic acid. D-Glucono-1,5-lactone + H2O <=> D-Gluconic acid (R01519, EC 3.1.1.17). Catalysed by gluconolactonase: IC762_07715, IC762_08360, IC762_08855, IC762_10535, IC762_10655, IC762_11480, IC762_22365.
  D-Ribose <=> D-Ribose 5-phosphate. ATP + D-Ribose <=> ADP + D-Ribose 5-phosphate (R01051, EC 2.7.1.15). Catalysed by ribokinase: IC762_10705, rbsK (IC762_25945).
  alpha-D-Ribose 1-phosphate <=> D-Ribose 5-phosphate (R01057, EC 5.4.2.2). Catalysed by phosphoglucomutase: IC762_28435; phosphomannomutase / phosphoglucomutase: IC762_34380.
  2-Deoxy-D-ribose 5-phosphate <=> D-Glyceraldehyde 3-phosphate. 2-Deoxy-D-ribose 5-phosphate <=> D-Glyceraldehyde 3-phosphate + Acetaldehyde (R01066, EC 4.1.2.4). Catalysed by deoxyribose-phosphate aldolase: deoC (IC762_25960).
  Deoxyribose <=> 2-Deoxy-D-ribose 5-phosphate. 2-Deoxy-D-ribose 5-phosphate + ADP <=> Deoxyribose + ATP (R02750, EC 2.7.1.15). Catalysed by ribokinase: IC762_10705, rbsK.
  D-Glucose => D-Glucono-1,5-lactone. D-Glucose + Ubiquinone <=> D-Glucono-1,5-lactone + Ubiquinol (R06620, EC 1.1.5.2). Catalysed by quinoprotein glucose dehydrogenase: IC762_23910, IC762_02205.
  D-Ribose 1,5-bisphosphate => 5-Phospho-alpha-D-ribose 1-diphosphate. D-Ribose 1,5-bisphosphate + ATP <=> 5-Phospho-alpha-D-ribose 1-diphosphate + ADP (R06836, EC 2.7.4.23). Catalysed by ribose 1,5-bisphosphokinase: phnN (IC762_09370).

This pathway is Pentose phosphate pathway - Bradyrhizobium genosp. L.
KEGG pathway bgk00030
Class: Metabolism > Carbohydrate metabolism

The pentose phosphate pathway is a process of glucose turnover that produces NADPH as reducing equivalents and pentoses as essential parts of nucleotides. There are two different phases in the pathway. One is irreversible oxidative phase in which glucose-6P is converted to ribulose-5P by oxidative decarboxylation, and NADPH is generated. The other is reversible non-oxidative phase in which phosphorylated sugars are interconverted to generate xylulose-5P, ribulose-5P, and ribose-5P. Phosphoribosyl pyrophosphate (PRPP) formed from ribose-5P is an activated compound used in the biosynthesis of histidine and purine/pyrimidine nucleotides. This pathway map also shows the Entner-Doudoroff pathway where 6-P-gluconate is dehydrated and then cleaved into pyruvate and glyceraldehyde-3P.

## Modules complete in this genome
  Pentose phosphate pathway (Pentose phosphate cycle) (M00004)
  PRPP biosynthesis, ribose-5P => PRPP (M00005)
  Pentose phosphate pathway, oxidative phase, glucose-6P => ribulose-5P (M00006)
  Pentose phosphate pathway, non-oxidative phase, fructose-6P => ribose-5P (M00007)
